AGORA2 Salmonella enterica subsp enterica serovar Agona str 36 H 00: Exchange/demand reaction
Organism: Salmonella enterica subsp enterica serovar Agona str 36 H 00
226 reactions and 110 genes.

1. Demand for ATP, Cytosolic
   ATP + H2O → ADP + H+ + phosphate  (cytosol)
   MetaNetX MNXR892

2. DNA replication
   → DNA replication  (cytosol)
   Genes: SA36_RS22225 and unknown genes and (WP_001281271.1 or SA36_RS16035) and SA36_RS19235 and SA36_RS10270 and unknown gene and SA36_RS11020 and unknown gene and (WP_006645947.1 or SA36_RS15880) and SA36_RS25870 and unknown gene and SA36_RS26900 and (SA36_RS25860 or WP_000072046.1) and SA36_RS25630 and SA36_RS10070 and SA36_RS25260 and SA36_RS20160 and SA36_RS18235 and (SA36_RS25875 or WP_000059093.1) and SA36_RS10035 and unknown genes

3. Protein biosynthesis
   → Protein biosynthesis  (cytosol)
   Genes: SA36_RS07360 and SA36_RS27520 and SA36_RS13055 and SA36_RS16175 and unknown gene and SA36_RS27530 and SA36_RS28565 and SA36_RS21255 and SA36_RS14105 and SA36_RS16165 and SA36_RS28355 and SA36_RS19085 and (SA36_RS28260 or WP_001285165.1) and SA36_RS20025 and SA36_RS22570 and unknown gene and SA36_RS28555 and SA36_RS08305 and SA36_RS28325 and SA36_RS23570 and SA36_RS14110 and SA36_RS28340 and SA36_RS22565 and SA36_RS15260 and SA36_RS06300 and SA36_RS10260 and SA36_RS12520 and SA36_RS09360 and SA36_RS28310 and SA36_RS20635 and SA36_RS13050 and SA36_RS28410 and SA36_RS24690 and SA36_RS28415 and SA36_RS26925 and SA36_RS15455 and SA36_RS28405 and SA36_RS20040 and SA36_RS28330 and SA36_RS26825 and SA36_RS13035 and SA36_RS14465 and SA36_RS28320 and unknown gene and SA36_RS28365 and (SA36_RS28210 or SA36_RS16745) and SA36_RS28335 and SA36_RS27115 and (SA36_RS06970 or SA36_RS11090) and SA36_RS27515 and SA36_RS28370 and SA36_RS28400 and SA36_RS10760 and unknown gene and SA36_RS13045 and SA36_RS28395 and SA36_RS15885 and (SA36_RS25255 or SA36_RS11095) and SA36_RS28345 and SA36_RS28385 and SA36_RS28350 and SA36_RS28375 and SA36_RS13040 and SA36_RS05580 and SA36_RS28360 and SA36_RS28290 and SA36_RS15460 and SA36_RS28390 and SA36_RS28420 and SA36_RS25880 and SA36_RS14460 and SA36_RS28305 and SA36_RS21090 and SA36_RS28380 and SA36_RS28300 and SA36_RS28560 and SA36_RS15255

4. RNA transcription
   → RNA transcription  (cytosol)
   Genes: SA36_RS07530 and (WP_001031038.1 or SA36_RS15530) and (WP_000239725.1 or SA36_RS25885) and SA36_RS28295 and (WP_001120159.1 or SA36_RS15875) and SA36_RS06145 and unknown gene and SA36_RS20030 and unknown gene and SA36_RS28545 and SA36_RS28550 and unknown gene and SA36_RS15910

Boundary reactions, cytosol, leaves the system: 4-Hydroxy-benzyl alcohol; 5-deoxyribose; 5-Methylthio-D-ribose; S-Adenosyl-4-methylthio-2-oxobutanoate; Hydroquinone; Sodium; Biotin; 5-Deoxyadenosine; [ThiS protein].

Boundary reactions, cytosol, both ways: 4,5-dihydroxy-2,3-pentanedione; Produced biomass; Peptidoglycan polymer (n-1 subunits); 5,6-Dimethylbenzimidazole; Sulfur; Thiocarboxy-[ThiS protein].

Boundary reactions, extracellular space, both ways: (S)-propane-1,2-diol; 1,5-Diaminopentane; 2-Dehydro-3-deoxy-D-gluconate; 2-Demethylmenaquinone 8; (3,4-dihydroxyphenyl)acetate; L-dopa; 3-Hydroxyphenylacetate; 4-Aminobutanoate; 5-Aminosalicylic Acid (Mesalamine); 5-Fluorouracil; 7-Aminoclonazepam; chenodeoxycholate; Acetate; N-Acetyl-5-Aminosalicylic Acid; Acetaldehyde; N-acetyl-D-glucosamine; N-Acetylisoniazid; N-acetylneuraminate; Adenine; Adenosine; Adenosylcobalamin; 2-Oxoglutarate; D-alanine; L-alanine; L-alanyl-L-aspartate; L-alanyl-L-glutamine; L-alanyl-L-glutamate; L-alanylglycine; L-alanyl-L-histidine; L-alanyl-L-leucine; L-alanyl-L-threonine; Allantoin; 7-Amino Nitrozepam; L-arabinose; Arabinotriose; Arbutin; L-arginine; L-aspartate; benzoate; Benzamide; calcium(2+); Cob(I)alamin; Cob(II)alamin; Cadmium; L-cysteinylglycine; Chloramphenicol; Cholate; Citrate; Chloride; Carbon dioxide; Co2+; L-Carnitine; cytosine; crotonobetaine; Cu2+; L-cysteine; Cytidine; Clonazepam; 2-deoxyadenosine; deoxycholic acid; Deoxycytidine; Gemcitabine; 2,2-Difluorodeoxyuridine; glycochenodeoxycholate; Deoxyguanosine; Deoxyinosine; Dimethyl sulfide; Dimethyl sulfoxide; Dopamine; 2-deoxy-D-ribose; Deoxyuridine; Ethanolamine; Ethanol; 5-Fluorocytosine; Fe2+; Fe3+; Ferrichrome; Formate; D-Fructose; L-Fucose 1-phosphate; L-fucose; Fumarate; D-Glucose 6-phosphate; D-Galactose; D-Galactarate; galactitol; D-Galacturonate; D-Glucosamine; gamma-butyrobetaine; glycolaldehyde; glycocholate; D-glucose; D-gluconate; D-glucarate(2-); D-glucuronate; L-glutamine; L-glutamate; Glycine; Glycyl-L-asparagine; Glycyl-L-aspartate; glycine betaine; Glycerol; Glycerol 3-phosphate; Gly-Cys; Glycyl-L-glutamine; Glycyl-L-glutamate; Glycylleucine; Glycyl-L-methionine; Glycylphenylalanine; Glycylproline; Glycyl-L-tyrosine; Guanosine; proton; Water; Hydrogen sulfide; Hexadecanoate (n-C16:0); Hg2+; L-histidine; Hypoxanthine; L-Idonate; L-isoleucine; myo-inositol; Inosine; Isoniazid; potassium; D-lactate; L-lactate; L-leucine; L-lysine; L-malate; Maltose; Maltohexaose; maltotriose; D-Mannose; D-Mannose 6-phosphate; mannotriose (beta-1,4); Melibiose; methanol; D-Methionine; L-methionine; L-methionyl-L-alanine; L-methionine-R-sulfoxide; L-Methionine Sulfoxide; magnesium; Mn2+; D-Mannitol; Menaquinone 8; Sodium; Nitrosochloramphenicol; Ammonium.

Boundary reactions, extracellular space, both ways: nickel; NMN; Nitrite; Nitrate; Nitrazepam, Benzalin, Neozepam; O2; Oxaloacetate; octadecanoate (n-C18:0); Ornithine; oxalate(2-); Lead; p-Cresol; L-phenylalanine; Protoheme; hydrogenphosphate; Pimelate; (R)-Pantothenate; Propionate; Diphosphate; Phenylpropanoate; L-proline; Putrescine; Pyruvate; D-ribose; L-Rhamnose; Salicin; D-glucitol; selenate; selenite; D-serine; L-serine; Siroheme; sulfate; Spermidine; Succinate; Sucrose; Taurine; taurocholate; taurochenodeoxycholate; Taurodeoxycholic acid; Thiamin; L-threonine; Thymidine; trimethylamine; Trimethylamine N-oxide; Trehalose; L-tryptophan; thiosulfate(2-); tetradecanoate (n-C14:0); L-tyrosine; uracil; Uridine; L-valine; Xanthine; xanthosine; aldehydo-D-xylose; Zinc.